Pathway: Vitamin B6 metabolism - Pseudomonas sp. RU47
KEGG pathway psru00750
Organism: Pseudomonas sp. RU47 (Prokaryotes > Bacteria > other Gammaproteobacteria > Pseudomonas)
Projected from a reference pathway through KEGG orthologs, so not all of it need apply to this organism.
Only part of this genome's gene assignments is listed here.
Class: Metabolism > Metabolism of cofactors and vitamins

## Pyridoxal phosphate biosynthesis, erythrose-4P => pyridoxal-P (module M00124, complete in this genome)
1) D-Erythrose 4-phosphate <=> 4-Phospho-D-erythronate. D-Erythrose 4-phosphate + NAD+ + H2O <=> 4-Phospho-D-erythronate + NADH + H+ (R01825, EC 1.2.1.72). Catalysed by D-erythrose 4-phosphate dehydrogenase: epd (CCX46_27855).
2) 4-Phospho-D-erythronate <=> 2-Oxo-3-hydroxy-4-phosphobutanoate. Reaction R04210.
3) 2-Oxo-3-hydroxy-4-phosphobutanoate <=> O-Phospho-4-hydroxy-L-threonine. Reaction R05085.
4) O-Phospho-4-hydroxy-L-threonine => 2-Amino-3-oxo-4-phosphonooxybutyrate. O-Phospho-4-hydroxy-L-threonine + NAD+ <=> 2-Amino-3-oxo-4-phosphonooxybutyrate + NADH + H+ (R05681, EC 1.1.1.262). Catalysed by 4-hydroxythreonine-4-phosphate dehydrogenase: pdxA (CCX46_27185).
5) 2-Amino-3-oxo-4-phosphonooxybutyrate => 3-Amino-2-oxopropyl phosphate. 2-Amino-3-oxo-4-phosphonooxybutyrate <=> 3-Amino-2-oxopropyl phosphate + CO2 (R07406, EC 1.1.1.262). Catalysed by 4-hydroxythreonine-4-phosphate dehydrogenase: pdxA.
6) 3-Amino-2-oxopropyl phosphate => Pyridoxine phosphate. Reaction R05838.
7) Pyridoxine phosphate => Pyridoxal phosphate. Pyridoxine phosphate + Oxygen <=> Hydrogen peroxide + Pyridoxal phosphate (R00278, EC 1.4.3.5). Catalysed by pyridoxamine 5'-phosphate oxidase: pdxH (CCX46_06325).

## Further reactions
* Pyridoxine <=> Pyridoxal. Pyridoxine + Oxygen <=> Pyridoxal + Hydrogen peroxide (R01711, EC 1.4.3.5). Catalysed by pyridoxamine 5'-phosphate oxidase: pdxH.
* Pyridoxamine phosphate => Pyridoxal phosphate. Pyridoxamine phosphate + H2O + Oxygen <=> Pyridoxal phosphate + Ammonia + Hydrogen peroxide (R00277, EC 1.4.3.5). Catalysed by pyridoxamine 5'-phosphate oxidase: pdxH.
* Pyridoxamine <=> Pyridoxal. Pyridoxamine + H2O + Oxygen <=> Pyridoxal + Ammonia + Hydrogen peroxide (R01710, EC 1.4.3.5). Catalysed by pyridoxamine 5'-phosphate oxidase: pdxH.

## Modules complete in this genome
* Pyridoxal phosphate biosynthesis, erythrose-4P => pyridoxal-P (M00124)
